One subsystem of 1263760.3 (emmamglass/Bacterial_Pathogens_GENRE_Database), a genome-scale metabolic model of Mycoplasmoides pneumoniae 85138: 3 reactions and 3 genes.
The model file names no subsystems; reactions are grouped by the subsystem or pathway that their identifiers have in BiGG, VMH, KEGG or MetaCyc, so a group may be only a fragment of its pathway.
The model names genes by KEGG entries, such as mpn:MPN674. These are probably homologs, not this organism's own genes.

1. 3-Mercaptolactate:NAD+ oxidoreductase, EC 1.1.1.27
   3-Mercaptolactate + NAD <-> Mercaptopyruvate + NADH + H+  (cytosol)
   Genes: mpn:MPN674

2. 2-keto-4-methylthiobutyrate transamination, EC 2.6.1.5, 2.6.1.57
   4-methylthio 2-oxobutyrate + L-Glutamate <-> 2-Oxoglutarate + L-Methionine  (cytosol)
   Genes: mdv:C5Q96_00430

3. Methionine Adenosyltransferase, EC 2.5.1.6
   L-Methionine + H2O + ATP -> S-Adenosyl-L-methionine + Phosphate + PPi + H+  (cytosol)
   Genes: mpn:MPN060

Subsystem: Cysteine and methionine metabolism